Fatty acid degradation in Bacillus cereus (strain 03BB102)
Subsystem of Path2Models BMID000000140681, a genome-scale metabolic model of Bacillus cereus (strain 03BB102). It holds 25 reactions and 35 genes.
The model assigns no subsystems; reactions are grouped by the KEGG pathway of their KEGG reaction, so a group may be only a fragment of its pathway. Arrows are two-way because the pipeline did not curate directions.

1. (S)-3-Hydroxybutanoyl-CoA hydro-lyase (MNXR1863_i), EC 4.2.1.-, 4.2.1.116, 4.2.1.17, 4.2.1.55
   H2O + crotonoyl-CoA(4-) <-> (S)-3-hydroxybutanoyl-CoA(4-)  (intracellular)
   Genes: BCA_4630 or MetaCyc_GH22_912_MONOMER or MetaCyc_GH22_2591_MONOMER or MetaCyc_GH22_4564_MONOMER or MetaCyc_GH22_5082_MONOMER

2. (S)-3-Hydroxybutanoyl-CoA:NAD+ oxidoreductase (MNXR2899_i), EC 1.1.1.157, 1.1.1.211, 1.1.1.35
   H(+) + NADH(2-) + acetoacetyl-CoA(4-) <-> (S)-3-hydroxybutanoyl-CoA(4-) + NAD(+)  (intracellular)
   Genes: BCA_5154 or BCA_5493

3. (S)-hydroxyhexanoyl-CoA:NAD+ oxidoreductase (MNXR2901_i), EC 1.1.1.211, 1.1.1.35
   H(+) + NADH(2-) + 3-oxohexanoyl-CoA <-> (S)-3-hydroxyhexanoyl-CoA + NAD(+)  (intracellular)
   Genes: BCA_5154

4. (S)-Hydroxyhexanoyl-CoA hydro-lyase (MNXR1866_i), EC 4.2.1.-, 4.2.1.17, 4.2.1.74
   H2O + trans-hex-2-enoyl-CoA <-> (S)-3-hydroxyhexanoyl-CoA  (intracellular)
   Genes: BCA_4630

5. (S)-hydroxyoctanoyl-CoA:NAD+ oxidoreductase (MNXR2902_i), EC 1.1.1.211, 1.1.1.35
   H(+) + NADH(2-) + 3-oxooctanoyl-CoA <-> (S)-3-hydroxyoctanoyl-CoA + NAD(+)  (intracellular)
   Genes: BCA_5154

6. (S)-Hydroxyoctanoyl-CoA hydro-lyase (MNXR1867_i), EC 4.2.1.17, 4.2.1.74
   H2O + trans-oct-2-enoyl-CoA <-> (S)-3-hydroxyoctanoyl-CoA  (intracellular)
   Genes: BCA_4630

7. (S)-hydroxydecanoyl-CoA:NAD+ oxidoreductase (MNXR2903_i), EC 1.1.1.211, 1.1.1.35
   H(+) + NADH(2-) + 3-oxodecanoyl-CoA <-> (S)-3-hydroxydecanoyl-CoA + NAD(+)  (intracellular)
   Genes: BCA_5154

8. (S)-Hydroxydecanoyl-CoA hydro-lyase (MNXR1868_i), EC 4.2.1.17, 4.2.1.74
   H2O + trans-dec-2-enoyl-CoA <-> (S)-3-hydroxydecanoyl-CoA  (intracellular)
   Genes: BCA_4630 or MetaCyc_GH22_912_MONOMER or MetaCyc_GH22_2591_MONOMER or MetaCyc_GH22_4564_MONOMER or MetaCyc_GH22_5082_MONOMER

9. (S)-3-hydroxydodecanoyl-CoA:NAD+ oxidoreductase (MNXR2904_i), EC 1.1.1.211, 1.1.1.35
   H(+) + NADH(2-) + 3-oxolauroyl-CoA <-> (S)-3-hydroxylauroyl-CoA + NAD(+)  (intracellular)
   Genes: BCA_5154

10. (S)-3-Hydroxydodecanoyl-CoA hydro-lyase (MNXR1869_i), EC 4.2.1.17, 4.2.1.74
   H2O + trans-dodec-2-enoyl-CoA(4-) <-> (S)-3-hydroxylauroyl-CoA  (intracellular)
   Genes: BCA_4630

11. primary_alcohol:NAD+ oxidoreductase (MNXR5765_i), EC 1.1.1.1, 1.1.1.71
   H(+) + NADH(2-) + aldehyde <-> NAD(+) + a primary alcohol  (intracellular)
   Genes: BCA_2350 or BCA_3189 or BCA_3586 or BCA_4483 or MetaCyc_GH22_2633_MONOMER or MetaCyc_GH22_3492_MONOMER or MetaCyc_GH22_4418_MONOMER or MetaCyc_GH22_2263_MONOMER or MetaCyc_GH22_2307_MONOMER

12. (S)-3-Hydroxytetradecanoyl-CoA:NAD+ oxidoreductase (MNXR2905_i), EC 1.1.1.211, 1.1.1.35
   H(+) + NADH(2-) + 3-oxotetradecanoyl-CoA <-> (S)-3-hydroxytetradecanoyl-CoA + NAD(+)  (intracellular)
   Genes: BCA_5154

13. (S)-3-Hydroxytetradecanoyl-CoA hydro-lyase (MNXR1870_i), EC 4.2.1.17, 4.2.1.74
   H2O + trans-tetradec-2-enoyl-CoA <-> (S)-3-hydroxytetradecanoyl-CoA  (intracellular)
   Genes: BCA_4630

14. Aldehyde:NAD+ oxidoreductase (MNXR5569_i), EC 1.2.1.3, 1.2.1.5
   H2O + aldehyde + NAD(+) <-> 2 H(+) + NADH(2-) + fatty acid anion  (intracellular)
   Genes: BCA_1336 or BCA_2912 or BCA_3648 or MetaCyc_GH22_1304_MONOMER or MetaCyc_GH22_2327_MONOMER or MetaCyc_GH22_2866_MONOMER or MetaCyc_GH22_3598_MONOMER

15. Fatty acid,reduced-flaboprotein:oxygen oxidoreductase (RH-hydroxylating or -epoxidizing) (MNXR59605_i), EC 1.14.14.1
   2-hydroxy fatty acid + H2O + an oxidized flavoprotein <-> a reduced flavoprotein + dioxygen + fatty acid anion  (intracellular)
   Genes: BCA_3251

16. (S)-3-Hydroxyhexadecanoyl-CoA:NAD+ oxidoreductase (MNXR2906_i), EC 1.1.1.211, 1.1.1.35
   H(+) + NADH(2-) + 3-oxopalmitoyl-CoA(4-) <-> NAD(+) + (S)-3-hydroxypalmitoyl-CoA  (intracellular)
   Genes: BCA_5154

17. (S)-3-Hydroxyhexadecanoyl-CoA hydro-lyase (MNXR1871_i), EC 4.2.1.17, 4.2.1.74
   H2O + (E)-hexadec-2-enoyl-CoA <-> (S)-3-hydroxypalmitoyl-CoA  (intracellular)
   Genes: BCA_4630

18. butanoyl-CoA:acetyl-CoA C-butanoyltransferase (MNXR343_i), EC 2.3.1.155, 2.3.1.16, 2.3.1.9
   CoA + 3-oxohexanoyl-CoA <-> acetyl-CoA(4-) + butanoyl-CoA  (intracellular)
   Genes: BCA_3720 or BCA_4134 or BCA_5494 or BCA_5153

19. Hexanoyl-CoA:acetyl-CoA C-acyltransferase (MNXR344_i), EC 2.3.1.155, 2.3.1.16, 2.3.1.9
   CoA + 3-oxooctanoyl-CoA <-> acetyl-CoA(4-) + hexanoyl-CoA  (intracellular)
   Genes: BCA_5153

20. Octanoyl-CoA:acetyl-CoA C-acyltransferase (MNXR345_i), EC 2.3.1.155, 2.3.1.16, 2.3.1.9
   CoA + 3-oxodecanoyl-CoA <-> acetyl-CoA(4-) + octanoyl-CoA(4-)  (intracellular)
   Genes: BCA_5153

21. Decanoyl-CoA:acetyl-CoA C-acyltransferase (MNXR346_i), EC 2.3.1.155, 2.3.1.16, 2.3.1.9
   CoA + 3-oxolauroyl-CoA <-> acetyl-CoA(4-) + decanoyl-CoA  (intracellular)
   Genes: BCA_5153

22. Lauroyl-CoA:acetyl-CoA C-acyltransferase (MNXR347_i), EC 2.3.1.155, 2.3.1.16, 2.3.1.9
   CoA + 3-oxotetradecanoyl-CoA <-> acetyl-CoA(4-) + lauroyl-CoA(4-)  (intracellular)
   Genes: BCA_5153

23. myristoyl-CoA:acetylCoA C-myristoyltransferase (MNXR348_i), EC 2.3.1.155, 2.3.1.16, 2.3.1.9
   CoA + 3-oxopalmitoyl-CoA(4-) <-> acetyl-CoA(4-) + myristoyl-CoA(4-)  (intracellular)
   Genes: BCA_5153

24. Acetyl-CoA:acetyl-CoA C-acetyltransferase (MNXR341_i), EC 2.3.1.16, 2.3.1.9
   CoA + acetoacetyl-CoA(4-) <-> 2 acetyl-CoA(4-)  (intracellular)
   Genes: BCA_3720 or BCA_4134 or BCA_5494

25. Palmitate:CoA ligase (AMP-forming) (MNXR2003_i), EC 6.2.1.12, 6.2.1.3
   diphosphate(3-) + AMP + palmitoyl-CoA <-> palmitate + CoA + ATP  (intracellular)
   Genes: BCA_1143 or BCA_4632 or MetaCyc_GH22_897_MONOMER or MetaCyc_GH22_1111_MONOMER or MetaCyc_GH22_1952_MONOMER or MetaCyc_GH22_2002_MONOMER or MetaCyc_GH22_3671_MONOMER